# Cardiolipin Biosynthesis CL(20:2(11Z,14Z)/16:0/14:0/18:2(9Z,12Z)) (PW222308)

Organism: Homo sapiens
Category: Metabolic

## Summary
Cardiolipin (CL) is an important component of the inner mitochondrial membrane where it constitutes about 20% of the total lipid composition. It is essential for the optimal function of numerous enzymes that are involved in mitochondrial energy metabolism (Wikipedia). Cardiolipin biosynthesis occurs mainly in the mitochondria, but there also exists an alternative synthesis route for CDP-diacylglycerol that takes place in the endoplasmic reticulum. This second route may supplement this pathway. All membrane-localized enzymes are coloured dark green in the image. First, dihydroxyacetone phosphate (or glycerone phosphate) from glycolysis is used by the cytosolic enzyme glycerol-3-phosphate dehydrogenase [NAD(+)] to synthesize sn-glycerol 3-phosphate. Second, the mitochondrial outer membrane enzyme glycerol-3-phosphate acyltransferase esterifies an acyl-group to the sn-1 position of sn-glycerol 3-phosphate to form 1-acyl-sn-glycerol 3-phosphate (lysophosphatidic acid or LPA). Third, the enzyme 1-acyl-sn-glycerol-3-phosphate acyltransferase converts LPA into phosphatidic acid (PA or 1,2-diacyl-sn-glycerol 3-phosphate) by esterifying an acyl-group to the sn-2 position of the glycerol backbone. PA is then transferred to the inner mitochondrial membrane to continue cardiolipin synthesis. Fourth, magnesium-dependent phosphatidate cytidylyltransferase catalyzes the conversion of PA into CDP-diacylglycerol. Fifth, CDP-diacylglycerol--glycerol-3-phosphate 3-phosphatidyltransferase synthesizes phosphatidylglycerophosphate (PGP). Sixth, phosphatidylglycerophosphatase and protein-tyrosine phosphatase dephosphorylates PGP to form phosphatidylglycerol (PG). Last, cardiolipin synthase catalyzes the synthesis of cardiolipin by transferring a phosphatidyl group from a second CDP-diacylglycerol to PG. It requires a divalent metal cation cofactor.

## Proteins
Glycerol-3-phosphate dehydrogenase [NAD(+)], cytoplasmic (GPD1, P21695); 1-Acyl-sn-glycerol-3-phosphate acyltransferase epsilon (AGPAT5, Q9NUQ2); Phosphatidate cytidylyltransferase 2 (CDS2, O95674); CDP-diacylglycerol--glycerol-3-phosphate 3-phosphatidyltransferase, mitochondrial (PGS1, Q32NB8); Phosphatidylglycerophosphatase and protein-tyrosine phosphatase 1 (PTPMT1, Q8WUK0); Cardiolipin synthase (CRLS1, Q9UJA2); Glycerol-3-phosphate acyltransferase

## Genes in the diagram
GPAM

## Metabolites
CDP-DG(14:0/18:2(9Z,12Z)); Coenzyme A; Cytidine monophosphate; Cytidine triphosphate; Dihydroxyacetone phosphate; Eicosadienoyl-CoA; Glycerol 3-phosphate; Hydrogen Ion; LysoPA(20:2(11Z,14Z)/0:0); NAD; NADH; PA(20:2(11Z,14Z)/16:0); PG(16:0/16:0); Phosphate; Pyrophosphate; Water

## Reactions among these elements
1. Dihydroxyacetone phosphate + NADH => Glycerol 3-phosphate + NAD; catalysed by Glycerol-3-phosphate dehydrogenase [NAD(+)], cytoplasmic (GPD1)
2. Eicosadienoyl-CoA + Glycerol 3-phosphate => Coenzyme A + LysoPA(20:2(11Z,14Z)/0:0); catalysed by Glycerol-3-phosphate acyltransferase (GPAM)

## References
PMID 16678169, PMID 21173190, PMID 22409430, PMID 16460752